Cardiolipin Biosynthesis CL(16:0/18:1(9Z)/18:2(9Z,12Z)/20:0) (SMP0083656, PW084674)

Organism: Caenorhabditis elegans
Category: Metabolic

Summary
Cardiolipin (CL) is an important component of the inner mitochondrial membrane where it constitutes about 20% of the total lipid composition. It is essential for the optimal function of numerous enzymes that are involved in mitochondrial energy metabolism (Wikipedia). Cardiolipin biosynthesis occurs mainly in the mitochondria, but there also exists an alternative synthesis route for CDP-diacylglycerol that takes place in the endoplasmic reticulum. This second route may supplement this pathway. All membrane-localized enzymes are coloured dark green in the image. First, dihydroxyacetone phosphate (or glycerone phosphate) from glycolysis is used by the cytosolic enzyme glycerol-3-phosphate dehydrogenase [NAD(+)] to synthesize sn-glycerol 3-phosphate. Second, the mitochondrial outer membrane enzyme glycerol-3-phosphate acyltransferase esterifies an acyl-group to the sn-1 position of sn-glycerol 3-phosphate to form 1-acyl-sn-glycerol 3-phosphate (lysophosphatidic acid or LPA). Third, the enzyme 1-acyl-sn-glycerol-3-phosphate acyltransferase converts LPA into phosphatidic acid (PA or 1,2-diacyl-sn-glycerol 3-phosphate) by esterifying an acyl-group to the sn-2 position of the glycerol backbone. PA is then transferred to the inner mitochondrial membrane to continue cardiolipin synthesis. Fourth, magnesium-dependent phosphatidate cytidylyltransferase catalyzes the conversion of PA into CDP-diacylglycerol. Fifth, CDP-diacylglycerol--glycerol-3-phosphate 3-phosphatidyltransferase synthesizes phosphatidylglycerophosphate (PGP). Sixth, phosphatidylglycerophosphatase and protein-tyrosine phosphatase dephosphorylates PGP to form phosphatidylglycerol (PG). Last, cardiolipin synthase catalyzes the synthesis of cardiolipin by transferring a phosphatidyl group from a second CDP-diacylglycerol to PG.

Steps
1. NADH + Dihydroxyacetone phosphate + Hydrogen Ion => NAD + Glycerol 3-phosphate; catalyst: Glycerol-3-phosphate dehydrogenase [NAD(+)], cytoplasmic (gpdh-2)
2. Palmityl-CoA + Glycerol 3-phosphate => Coenzyme A + LPA(16:0/0:0); catalyst: Probable glycerol-3-phosphate acyltransferase, mitochondrial (acl-6)
3. Oleoyl-CoA + LPA(16:0/0:0) => Coenzyme A + PA(16:0/18:1(9Z)); catalyst: Putative 1-acyl-sn-glycerol-3-phosphate acyltransferase acl-1 (acl-1)
4. Transport: PA(16:0/18:1(9Z)) [Mitochondrial Outer Membrane] => PA(16:0/18:1(9Z)) [Mitochondrial Inner Membrane]
5. PA(16:0/18:1(9Z)) + Cytidine triphosphate => CDP-DG(16:0/18:1(9Z)) + Pyrophosphate; catalyst: Phosphatidate cytidylyltransferase (cdgs-1); EC 2.7.7.41
6. CDP-DG(16:0/18:1(9Z)) + Glycerol 3-phosphate => Cytidine monophosphate + PGP(16:0/18:1(9Z)); catalyst: CDP-diacylglycerol--glycerol-3-phosphate 3-phosphatidyltransferase (pgs-1); EC 2.7.8.5
7. Water + PGP(16:0/18:1(9Z)) => PG(16:0/18:1(9Z)) + Phosphate; catalyst: Uncharacterized protein (F13D11.3)
8. PG(16:0/18:1(9Z)) + CDP-DG(18:2(9Z,12Z)/20:0) => Cytidine monophosphate + CL(16:0/18:1(9Z)/18:2(9Z,12Z)/20:0); catalyst: Probable cardiolipin synthase (CMP-forming) (crls-1)

Linked pathways
Glycolysis via Dihydroxyacetone phosphate

Proteins
Probable glycerol-3-phosphate dehydrogenase 2 (gpdh-2, P34517); Probable cardiolipin synthase (CMP-forming) (crls-1, O01916); Uncharacterized protein (F13D11.3, Q19388); CDP-diacylglycerol--glycerol-3-phosphate 3-phosphatidyltransferase (pgs-1, Q9BL79); Phosphatidate cytidylyltransferase (cdgs-1, P53439); Putative 1-acyl-sn-glycerol-3-phosphate acyltransferase acl-1 (acl-1, Q93841); Probable glycerol-3-phosphate acyltransferase, mitochondrial (acl-6, Q22949)

Metabolites
CDP-DG(16:0/18:1(9Z)); CDP-DG(18:2(9Z,12Z)/20:0); CL(16:0/18:1(9Z)/18:2(9Z,12Z)/20:0); Coenzyme A; Cytidine monophosphate; Cytidine triphosphate; Dihydroxyacetone phosphate; Glycerol 3-phosphate; Hydrogen Ion; LPA(16:0/0:0); NAD; NADH; Oleoyl-CoA; PA(16:0/18:1(9Z)); PG(16:0/18:1(9Z)); PGP(16:0/18:1(9Z)); Palmityl-CoA; Phosphate; Pyrophosphate; Water